One subsystem of blankName (saracardoso/Metabolic_Models), a genome-scale metabolic model of Homo sapiens: 455 reactions and 65 genes (part 2 of 3).

reaction | equation | compartment | EC | gene rule | PMID
Fatty Acid Beta Oxidation (C18->C18Oh), Mitochondrial | FAD + H2O + stearoyl-CoA → FADH2 + (S)-3-Hydroxyoctadecanoyl Coenzyme A | mitochondria | - | ACADVL and HADHA | 11751554
Transport of (S)-3-Hydroxyoctadecanoyl Coenzyme A from Mitochondria into the Cytosol | (S)-3-Hydroxyoctadecanoyl Coenzyme A [mitochondria] ⇌ (S)-3-Hydroxyoctadecanoyl Coenzyme A [cytosol] | several | - | DBI | 20511713, 11859412, 16908521, 8001684
Beta Oxidation of Fatty Acid | CoA + dihomo-gamma-linolenoyl-CoA + FAD + H2O + NAD+ → acetyl-CoA + FADH2 + gamma-linolenoyl-CoA + H+ + NADH | mitochondria | 4.2.1.74 | ACADM or ACADS | - Closed in the default model.
Beta Oxidation of Fatty Acid | 5 CoA + gamma-linolenoyl-CoA + 5 H2O + 5 NAD+ + 2 O2 → 5 acetyl-CoA + 5 H+ + 2 H2O2 + 5 NADH + octanoyl-CoA | mitochondria | 4.2.1.74 | ACADM or ACADS | - Closed in the default model.
Fatty Acid Beta Oxidation (C18:3->C16:3), Mitochondrial | CoA + FAD + gamma-linolenoyl-CoA + H2O + NAD+ → acetyl-CoA + FADH2 + H+ + NADH + 4,7,10-Hexadecatrienoyl Coenzyme A | mitochondria | - | ACADVL and HADHA and HADHB | 20195903, 20490924, 17143551
Fatty Acid Beta Oxidation (C16:3->C16:4), Mitochondrial | FAD + 4,7,10-Hexadecatrienoyl Coenzyme A → FADH2 + 2,4,7,10-Hexadecatetraenoyl Coenzyme A | mitochondria | - | ACADVL | 17374501
Fatty Acid Beta Oxidation (C16:4->C16:3), Mitochondrial | H+ + NADPH + 2,4,7,10-Hexadecatetraenoyl Coenzyme A → NADP+ + 3,7,10-Hexadecatrienoyl Coenzyme A | mitochondria | - | DECR1 | 7818482
Isomerization (C16:3), Mitochondrial | 3,7,10-Hexadecatrienoyl Coenzyme A → 2,7,10-Hexadecatrienoyl Coenzyme A | mitochondria | - | ECI1 | 15351645
Fatty Acid Beta Oxidation (C16:3->C14:2), Mitochondrial | CoA + H2O + NAD+ + 2,7,10-Hexadecatrienoyl Coenzyme A → acetyl-CoA + H+ + NADH + 5,8-Tetradecadienoyl Coenzyme A | mitochondria | - | HADHA and HADHB | 20195903, 20490924, 17143551
Fatty Acid Beta Oxidation (C14:2->C12:2), Mitochondrial | CoA + FAD + H2O + NAD+ + 5,8-Tetradecadienoyl Coenzyme A → acetyl-CoA + FADH2 + H+ + NADH + 3,6-Dodecadienoyl Coenzyme A | mitochondria | - | ACADVL and HADHA and HADHB | 20195903, 20490924, 17143551
Isomerization (C12:2), Mitochondrial | 3,6-Dodecadienoyl Coenzyme A → 2,6-Dodecadienoyl Coenzyme A | mitochondria | - | ECI1 | 15351645
Fatty Acid Beta Oxidation (C12:2->C10:1), Mitochondrial | CoA + H2O + NAD+ + 2,6-Dodecadienoyl Coenzyme A → 4-cis-decenoyl-CoA + acetyl-CoA + H+ + NADH | mitochondria | - | ECHS1 and HADH and ACAA2 | 20195903, 20490924, 17143551
Acyl Coenzyme A Oxidase | 4-cis-decenoyl-CoA + O2 → 2-trans-4-cis-decadienoyl-CoA + H2O2 | mitochondria | 1.3.3.6 | ACOX1 | 11356164, 7775433 Closed in the default model.
Reduction (C10:2->C10:1), Mitochondrial | 2-trans-4-cis-decadienoyl-CoA + H+ + NADPH → NADP+ + trans-3-decenoyl-CoA | mitochondria | - | DECR1 | 7818482
Beta Oxidation Fatty Acid | (8Z,11Z,14Z,17Z)-eicosatetraenoyl-CoA + CoA + FAD + H2O + NAD+ → (6Z,9Z,12Z,15Z)-octadecatetraenoyl-CoA + acetyl-CoA + FADH2 + H+ + NADH | mitochondria | 4.2.1.74 | ACADM or ACADS | - Closed in the default model.
Beta Oxidation of Fatty Acid | (6Z,9Z,12Z,15Z)-octadecatetraenoyl-CoA + 5 CoA + FAD + 5 H2O + 5 NAD+ → 5 acetyl-CoA + FADH2 + 5 H+ + 5 NADH + octanoyl-CoA | mitochondria | 4.2.1.74 | ACADM or ACADS | - Closed in the default model.
Fatty Acid Beta Oxidation (C18:4->C16:4), Mitochondrial | (6Z,9Z,12Z,15Z)-octadecatetraenoyl-CoA + CoA + FAD + H2O + NAD+ → acetyl-CoA + FADH2 + H+ + NADH + 4,7,10,13-Hexadecatetraenoyl Coenzyme A | mitochondria | - | ACADVL and HADHA and HADHB | 20195903, 20490924, 17143551
Fatty Acid Beta Oxidation (C16:4->C16:5), Mitochondrial | FAD + 4,7,10,13-Hexadecatetraenoyl Coenzyme A → FADH2 + 2,4,7,10,13-Hexadecapentaenoyl Coenzyme A | mitochondria | - | ACADVL | 17374501
Fatty Acid Beta Oxidation (C16:5->C16:4), Mitochondrial | H+ + NADPH + 2,4,7,10,13-Hexadecapentaenoyl Coenzyme A → NADP+ + 3,7,10,13-Hexadecatetraenoyl Coenzyme A | mitochondria | - | DECR1 | 7818482
Isomerization (C16:4), Mitochondrial | 3,7,10,13-Hexadecatetraenoyl Coenzyme A → 2,7,10,13-Hexadecatetraenoyl Coenzyme A | mitochondria | - | ECI1 | 15351645
Fatty Acid Beta Oxidation (C16:4->C14:3), Mitochondrial | CoA + H2O + NAD+ + 2,7,10,13-Hexadecatetraenoyl Coenzyme A → acetyl-CoA + H+ + NADH + 5,8,11-Tetradecatrienoyl Coenzyme A | mitochondria | - | HADHA and HADHB | 20195903, 20490924, 17143551
Beta Oxidation of Long Chain Fatty Acid | (7Z,10Z,13Z,16Z)-docosatetraenoyl-CoA + CoA + FAD + H2O + NAD+ → acetyl-CoA + arachidonyl-CoA + FADH2 + H+ + NADH | mitochondria | 4.2.1.74 | ACADM or ACADS | - Closed in the default model.
Beta Oxidation of Long Chain Fatty Acid | arachidonyl-CoA + 9 CoA + 5 FAD + 9 H2O + 9 NAD+ → 10 acetyl-CoA + 5 FADH2 + 9 H+ + 9 NADH | mitochondria | 1.3.99.3 | ACADM or ACADS | 2565344, 3035565 Closed in the default model.
Beta Oxidation of Long Chain Fatty Acid | (4Z,7Z,10Z,13Z,16Z)-docosapentaenoyl-CoA + CoA + H2O + NAD+ + O2 → (5Z,8Z,11Z,14Z,17Z)-eicosapentaenoyl-CoA + acetyl-CoA + H+ + H2O2 + NADH | mitochondria | 4.2.1.74 | ACADM or ACADS | - Closed in the default model.
Beta Oxidation of Fatty Acid | (5Z,8Z,11Z,14Z,17Z)-eicosapentaenoyl-CoA + CoA + H2O + NAD+ → (6Z,9Z,12Z,15Z)-octadecatetraenoyl-CoA + acetyl-CoA + H+ + NADH | mitochondria | 4.2.1.74 | ACADM or ACADS | - Closed in the default model.
Beta Oxidation of Long Chain Fatty Acid | (4Z,7Z,10Z,13Z,16Z,19Z)-docosahexaenoyl-CoA + CoA + H2O + NAD+ → (5Z,8Z,11Z,14Z,17Z)-eicosapentaenoyl-CoA + acetyl-CoA + H+ + NADH | mitochondria | 4.2.1.74 | ACADM or ACADS | 2565344, 3035565 Closed in the default model.
Beta Oxidation of Long Chain Fatty Acid | (15Z)-tetracosenoyl-CoA + 3 CoA + 3 H2O + 3 NAD+ + 3 O2 → 3 acetyl-CoA + 3 H+ + 3 H2O2 + 3 NADH + oleoyl-CoA | peroxisome | 4.2.1.74 | (ACAA1 and HSD17B4 and ACOX1) or (ACAA1 and EHHADH and ACOX1) | -
Acetyl Coenzyme A C-Acyltransferase | 3-oxo-all-cis-6,9,12,15,18-tetracosapentaenoyl-CoA + CoA + 2 H+ ⇌ acetyl-CoA + (7Z,10Z,13Z,16Z)-docosatetraenoyl-CoA | peroxisome | 2.3.1.16 | ACAA1 | 11734209
Beta Oxidation of Long Chain Fatty Acid | CoA + H2O + NAD+ + O2 + (7Z,10Z,13Z,16Z)-docosatetraenoyl-CoA → acetyl-CoA + arachidonyl-CoA + H+ + H2O2 + NADH | peroxisome | 4.2.1.74 | (ACAA1 and HSD17B4 and ACOX1) or (ACAA1 and EHHADH and ACOX1) | -
Palmitoyl Coenzyme A:L-Carnitine O-Palmitoyltransferase | arachidonyl-CoA + L-carnitine → CoA + arachidonyl-carnitine | peroxisome | 2.3.1.21 | CPT1A and CPT2 | 1735445, 1988962, 2355017, 6361812, 7892212 Closed in the default model.
Beta Oxidation of Long Chain Fatty Acid | (9Z,12Z,15Z,18Z)-tetracosatetraenoyl-CoA + CoA + H2O + NAD+ + O2 → acetyl-CoA + H+ + H2O2 + NADH + (7Z,10Z,13Z,16Z)-docosatetraenoyl-CoA | peroxisome | 4.2.1.74 | (ACAA1 and HSD17B4 and ACOX1) or (ACAA1 and EHHADH and ACOX1) | -
Beta Oxidation of Long Chain Fatty Acid | (9Z,12Z,15Z,18Z,21Z)-tetracosapentaenoyl-CoA + CoA + H2O + NAD+ + O2 → acetyl-CoA + H+ + H2O2 + NADH + (7Z,10Z,13Z,16Z,19Z)-docosapentaenoyl-CoA | peroxisome | 4.2.1.74 | (ACAA1 and HSD17B4 and ACOX1) or (ACAA1 and EHHADH and ACOX1) | -
Beta Oxidation of Long Chain Fatty Acid | (6Z,9Z,12Z,15Z,18Z)-tetracosapentaenoyl-CoA + CoA + H2O + NAD+ + O2 → (4Z,7Z,10Z,13Z,16Z)-docosapentaenoyl-CoA + acetyl-CoA + H+ + H2O2 + NADH | peroxisome | 4.2.1.74 | (ACAA1 and HSD17B4 and ACOX1) or (ACAA1 and EHHADH and ACOX1) | -
Beta Oxidation of Long Chain Fatty Acid | (4Z,7Z,10Z,13Z,16Z)-docosapentaenoyl-CoA + CoA + H2O + NAD+ + O2 → acetyl-CoA + H+ + H2O2 + NADH + (5Z,8Z,11Z,14Z,17Z)-eicosapentaenoyl-CoA | peroxisome | 4.2.1.74 | (ACAA1 and HSD17B4 and ACOX1) or (ACAA1 and EHHADH and ACOX1) | -
Beta Oxidation of Long Chain Fatty Acid | CoA + H2O + NAD+ + (5Z,8Z,11Z,14Z,17Z)-eicosapentaenoyl-CoA → acetyl-CoA + H+ + NADH + (6Z,9Z,12Z,15Z)-octadecatetraenoyl-CoA | peroxisome | 4.2.1.74 | (ACAA1 and EHHADH and ACOX1) or (ACAA1 and HSD17B4 and ACOX1) | -
Beta Oxidation of Long Chain Fatty Acid | 5 CoA + 5 H2O + 5 NAD+ + O2 + (6Z,9Z,12Z,15Z)-octadecatetraenoyl-CoA → 5 acetyl-CoA + 5 H+ + H2O2 + 5 NADH + octanoyl-CoA | peroxisome | 4.2.1.74 | (ACAA1 and HSD17B4 and ACOX1) or (ACAA1 and EHHADH and ACOX1) | -
Fatty Acid Beta Oxidation (C8->C6), Peroxisomal | CoA + H2O + NAD+ + O2 + octanoyl-CoA → acetyl-CoA + H+ + H2O2 + hexanoyl-CoA + NADH | peroxisome | - | ACAA1 and EHHADH and HSD17B4 and ACOX1 | 11411544
Fatty Acid Beta Oxidation (C6->C4), Peroxisomal | CoA + H2O + hexanoyl-CoA + NAD+ + O2 → acetyl-CoA + butyryl-CoA + H+ + H2O2 + NADH | peroxisome | - | ACAA1 and EHHADH and HSD17B4 and ACOX1 | 11356164
Acylcoa Hydrolase, Peroxisome | H2O + hexanoyl-CoA → CoA + H+ + Hexanoate (N-C6:0) | peroxisome | - | - | - Closed in the default model.
Fatty Acid Beta Oxidation (C18:4->C16:4), Peroxisomal | CoA + H2O + NAD+ + O2 + (6Z,9Z,12Z,15Z)-octadecatetraenoyl-CoA → acetyl-CoA + H+ + H2O2 + NADH + 4,7,10,13-Hexadecatetraenoyl Coenzyme A | peroxisome | - | ACAA1 and EHHADH and HSD17B4 and ACOX1 | 20558530
Fatty Acid Beta Oxidation (C16:4->C16:5), Peroxisomal | O2 + 4,7,10,13-Hexadecatetraenoyl Coenzyme A → H2O2 + 2,4,7,10,13-Hexadecapentaenoyl Coenzyme A | peroxisome | - | ACOX1 | 18536048, 17458872
Fatty Acid Beta Oxidation (C16:5->C16:4), Peroxisomal | H+ + NADPH + 2,4,7,10,13-Hexadecapentaenoyl Coenzyme A → NADP+ + 3,7,10,13-Hexadecatetraenoyl Coenzyme A | peroxisome | - | DECR2 | 11514237
Isomerization (C16:4), Peroxisomal | 3,7,10,13-Hexadecatetraenoyl Coenzyme A → 2,7,10,13-Hexadecatetraenoyl Coenzyme A | peroxisome | - | EHHADH or ECI2 | 1495956, 2303409, 10419495, 3582650
Fatty Acid Beta Oxidation (C16:4->C14:3), Peroxisomal | CoA + H2O + NAD+ + 2,7,10,13-Hexadecatetraenoyl Coenzyme A → acetyl-CoA + H+ + NADH + 5,8,11-Tetradecatrienoyl Coenzyme A | peroxisome | - | ACAA1 and EHHADH and HSD17B4 | 7876265, 20558530
Fatty Acid Beta Oxidation (C14:3->C12:3), Peroxisomal | CoA + H2O + NAD+ + O2 + 5,8,11-Tetradecatrienoyl Coenzyme A → acetyl-CoA + H+ + H2O2 + NADH + 3,6,9-Dodecatrienoyl Coenzyme A | peroxisome | - | ACAA1 and EHHADH and HSD17B4 and ACOX1 | 20558530
Isomerization (C12:3), Peroxisomal | 3,6,9-Dodecatrienoyl Coenzyme A → 2,6,9-Dodecatrienoyl Coenzyme A | peroxisome | - | EHHADH or ECI2 | 1495956, 2303409, 10419495, 3582650
Fatty Acid Beta Oxidation (C12:3->C10:2), Peroxisomal | CoA + H2O + NAD+ + 2,6,9-Dodecatrienoyl Coenzyme A → acetyl-CoA + H+ + NADH + 4,7-Decadienoyl Coenzyme A | peroxisome | - | ACAA1 and EHHADH and HSD17B4 | 20558530, 20064629
Fatty Acid Beta Oxidation (C10:2->C10:3), Peroxisomal | O2 + 4,7-Decadienoyl Coenzyme A → H2O2 + 2,4,7-Decatrienoyl Coenzyme A | peroxisome | - | ACOX1 | 18536048, 17458872
Fatty Acid Beta Oxidation (C10:3->C10:2), Peroxisomal | H+ + NADPH + 2,4,7-Decatrienoyl Coenzyme A → NADP+ + 3,7-Decadienoyl Coenzyme A | peroxisome | - | DECR2 | 11514237
Isomerization (C10:2), Peroxisomal | 3,7-Decadienoyl Coenzyme A → 2,7-Decadienoyl Coenzyme A | peroxisome | - | EHHADH or ECI2 | 1495956, 2303409, 10419495, 3582650
Fatty Acid Beta Oxidation (C10:2->C8:1), Peroxisomal | CoA + H2O + NAD+ + 2,7-Decadienoyl Coenzyme A → acetyl-CoA + H+ + NADH + 5-Octenoyl Coenzyme A | peroxisome | - | ACAA1 and EHHADH and HSD17B4 | 20558530
Fatty Acid Beta Oxidation (C8:1->C6:1), Peroxisomal | CoA + H2O + NAD+ + O2 + 5-Octenoyl Coenzyme A → acetyl-CoA + H+ + H2O2 + NADH + 3-Hexenoyl Coenzyme A | peroxisome | - | ACAA1 and EHHADH and HSD17B4 and ACOX1 | 20558530
Isomerization (C6:1), Peroxisomal | 3-Hexenoyl Coenzyme A → (2E)-hexenoyl-CoA | peroxisome | - | EHHADH or ECI2 | 1495956, 2303409, 10419495, 3582650
Fatty Acid Beta Oxidation (C6:1->C4:0), Peroxisomal | (2E)-hexenoyl-CoA + CoA + H2O + NAD+ → acetyl-CoA + butyryl-CoA + H+ + NADH | peroxisome | - | ACAA1 and EHHADH and HSD17B4 | 20064629
Fatty Acid Beta Oxidation (C22:5->C22:6), Peroxisomal | (4Z,7Z,10Z,13Z,16Z)-docosapentaenoyl-CoA + O2 → H2O2 + 2,4,7,10,13,16-Docosahexenoyl Coenzyme A | peroxisome | - | ACOX1 | 18536048, 17458872
Fatty Acid Beta Oxidation (C22:6->C22:5), Peroxisomal | H+ + NADPH + 2,4,7,10,13,16-Docosahexenoyl Coenzyme A → NADP+ + 3,7,10,13,16-Docosapentenoyl Coenzyme A | peroxisome | - | DECR2 | 11514237
Isomerization (C22:5), Peroxisomal | 3,7,10,13,16-Docosapentenoyl Coenzyme A → 2,7,10,13,16-Docosapentenoyl Coenzyme A | peroxisome | - | EHHADH or ECI2 | 1495956, 2303409, 10419495, 3582650
Fatty Acid Beta Oxidation (C22:5->C20:4), Peroxisomal | CoA + H2O + NAD+ + 2,7,10,13,16-Docosapentenoyl Coenzyme A → acetyl-CoA + H+ + NADH + 5,8,11,14-Eicosatetraenoyl Coenzyme A | peroxisome | - | ACAA1 and EHHADH and HSD17B4 | 20064629
Fatty Acid Beta Oxidation (C20:4->C20:5), Peroxisomal | O2 + 5,8,11,14-Eicosatetraenoyl Coenzyme A → H2O2 + 2,5,8,11,14-Eicosapentaenoyl Coenzyme A | peroxisome | - | ACOX1 | 18536048, 17458872
Fatty Acid Beta Oxidation (C20:5->C18:4), Peroxisomal | CoA + H2O + NAD+ + 2,5,8,11,14-Eicosapentaenoyl Coenzyme A → acetyl-CoA + H+ + NADH + 3,6,9,12-Octadecatetraenoyl Coenzyme A | peroxisome | - | ACAA1 and EHHADH and HSD17B4 | 20064629
Isomerization (C18:4), Peroxisomal | 3,6,9,12-Octadecatetraenoyl Coenzyme A → 2,6,9,12-Octadecatetraenoyl Coenzyme A | peroxisome | - | EHHADH or ECI2 | 1495956, 2303409, 10419495, 3582650
Fatty Acid Beta Oxidation (C18:4->C16:3), Peroxisomal | CoA + H2O + NAD+ + 2,6,9,12-Octadecatetraenoyl Coenzyme A → acetyl-CoA + H+ + NADH + 4,7,10-Hexadecatrienoyl Coenzyme A | peroxisome | - | ACAA1 and EHHADH and HSD17B4 | 20064629
Fatty Acid Beta Oxidation (C16:3->C16:4), Peroxisomal | O2 + 4,7,10-Hexadecatrienoyl Coenzyme A → H2O2 + 2,4,7,10-Hexadecatetraenoyl Coenzyme A | peroxisome | - | ACOX1 | 18536048, 17458872
Fatty Acid Beta Oxidation (C16:4->C16:3), Peroxisomal | H+ + NADPH + 2,4,7,10-Hexadecatetraenoyl Coenzyme A → NADP+ + 3,7,10-Hexadecatrienoyl Coenzyme A | peroxisome | - | DECR2 | 11514237
Isomerization (C16:3), Peroxisomal | 3,7,10-Hexadecatrienoyl Coenzyme A → 2,7,10-Hexadecatrienoyl Coenzyme A | peroxisome | - | EHHADH or ECI2 | 1495956, 2303409, 10419495, 3582650
Fatty Acid Beta Oxidation (C16:3->C14:2), Peroxisomal | CoA + H2O + NAD+ + 2,7,10-Hexadecatrienoyl Coenzyme A → acetyl-CoA + H+ + NADH + 5,8-Tetradecadienoyl Coenzyme A | peroxisome | - | ACAA1 and EHHADH and HSD17B4 | 20558530
Fatty Acid Beta Oxidation (C14:2->C12:2), Peroxisomal | CoA + H2O + NAD+ + O2 + 5,8-Tetradecadienoyl Coenzyme A → acetyl-CoA + H+ + H2O2 + NADH + 3,6-Dodecadienoyl Coenzyme A | peroxisome | - | ACAA1 and EHHADH and HSD17B4 and ACOX1 | 20558530
Isomerization (C12:2), Peroxisomal | 3,6-Dodecadienoyl Coenzyme A → 2,6-Dodecadienoyl Coenzyme A | peroxisome | - | EHHADH or ECI2 | 1495956, 2303409, 10419495, 3582650
Fatty Acid Beta Oxidation (C12:2->C10:1), Peroxisomal | CoA + H2O + NAD+ + 2,6-Dodecadienoyl Coenzyme A → 4-cis-decenoyl-CoA + acetyl-CoA + H+ + NADH | peroxisome | - | ACAA1 and EHHADH and HSD17B4 | 20558530
RE1519X | 4-cis-decenoyl-CoA + FAD → 2-trans-4-cis-decadienoyl-CoA + FADH2 | peroxisome | 1.3.99.13 | ACOX3 or ACOX1 | 10407780, 11356167, 8973539
Fatty Acid Beta Oxidation (C10:2->C10:1), Peroxisomal | 2-trans-4-cis-decadienoyl-CoA + H+ + NADPH → NADP+ + trans-3-decenoyl-CoA | peroxisome | - | DECR2 | 11514237 Closed in the default model.
Fatty Acid Beta Oxidation (C10:1->C10:2), Peroxisomal | 4-cis-decenoyl-CoA + O2 → 2-trans-4-cis-decadienoyl-CoA + H2O2 | peroxisome | - | ACOX1 | 18536048, 17458872
Beta Oxidation of Long Chain Fatty Acid | (6Z,9Z,12Z,15Z,18Z,21Z)-tetracosahexaenoyl-CoA + CoA + H2O + NAD+ + O2 → (4Z,7Z,10Z,13Z,16Z,19Z)-docosahexaenoyl-CoA + acetyl-CoA + H+ + H2O2 + NADH | peroxisome | 4.2.1.74 | (ACAA1 and HSD17B4 and ACOX1) or (ACAA1 and EHHADH and ACOX1) | -
Beta Oxidation of Long Chain Fatty Acid | (4Z,7Z,10Z,13Z,16Z,19Z)-docosahexaenoyl-CoA + CoA + H2O + NAD+ → acetyl-CoA + H+ + NADH + (5Z,8Z,11Z,14Z,17Z)-eicosapentaenoyl-CoA | peroxisome | 4.2.1.74 | (ACAA1 and HSD17B4 and ACOX1) or (ACAA1 and EHHADH and ACOX1) | -
Beta Oxidation of Long Chain Fatty Acid | CoA + H2O + hexacosanoyl-CoA + NAD+ + O2 → acetyl-CoA + H+ + H2O2 + NADH + tetracosanoyl-CoA | peroxisome | 4.2.1.74 | (ACAA1 and HSD17B4 and ACOX1) or (ACAA1 and EHHADH and ACOX1) | -
Beta Oxidation of Long Chain Fatty Acid | 2 CoA + 2 H2O + 2 NAD+ + 2 O2 + tetracosanoyl-CoA → 2 acetyl-CoA + eicosanoyl-CoA + 2 H+ + 2 H2O2 + 2 NADH | peroxisome | 4.2.1.74 | (ACAA1 and HSD17B4 and ACOX1) or (ACAA1 and EHHADH and ACOX1) | -
Beta Oxidation of Long Chain Fatty Acid | CoA + eicosanoyl-CoA + H2O + NAD+ + O2 → acetyl-CoA + H+ + H2O2 + NADH + stearoyl-CoA | peroxisome | 4.2.1.74 | (ACAA1 and HSD17B4 and ACOX1) or (ACAA1 and EHHADH and ACOX1) | -
Beta Oxidation of Long Chain Fatty Acid | CoA + H2O + NAD+ + O2 + stearoyl-CoA → acetyl-CoA + H+ + H2O2 + NADH + palmitoyl-CoA | peroxisome | 2.3.1.16 | (ACAA1 and HSD17B4 and ACOX1) or (ACAA1 and EHHADH and ACOX1) | -
Beta Oxidation of Long Chain Fatty Acid | 4 CoA + 4 H2O + 4 NAD+ + 4 O2 + palmitoyl-CoA → 4 acetyl-CoA + 4 H+ + 4 H2O2 + 4 NADH + octanoyl-CoA | peroxisome | 4.2.1.74 | (ACAA1 and HSD17B4 and ACOX1) or (ACAA1 and EHHADH and ACOX1) | -
Palmitoyl Coenzyme A:L-Carnitine O-Palmitoyltransferase | L-carnitine + palmitoyl-CoA → CoA + L-palmitoylcarnitine | peroxisome | 2.3.1.21 | CPT1A and CPT2 | 1735445, 1988962, 2355017, 6361812, 7892212 Closed in the default model.
Fatty Acid Beta Oxidation (C16->C14), Peroxisomal | CoA + H2O + NAD+ + O2 + palmitoyl-CoA → acetyl-CoA + H+ + H2O2 + myristoyl-CoA + NADH | peroxisome | - | ACAA1 and EHHADH and HSD17B4 and ACOX1 | 11411544, 7876265
Fatty Acid Beta Oxidation (C14->C12), Peroxisomal | CoA + H2O + myristoyl-CoA + NAD+ + O2 → acetyl-CoA + H+ + H2O2 + lauroyl-CoA + NADH | peroxisome | - | ACAA1 and EHHADH and HSD17B4 and ACOX1 | 11411544
Fatty Acid Beta Oxidation (C12->C10), Peroxisomal | CoA + H2O + lauroyl-CoA + NAD+ + O2 → acetyl-CoA + decanoyl-CoA + H+ + H2O2 + NADH | peroxisome | - | ACAA1 and EHHADH and HSD17B4 and ACOX1 | 11411544
Fatty Acid Beta Oxidation (C10->C8), Peroxisomal | CoA + decanoyl-CoA + H2O + NAD+ + O2 → acetyl-CoA + H+ + H2O2 + NADH + octanoyl-CoA | peroxisome | - | ACAA1 and EHHADH and HSD17B4 and ACOX1 | 11411544
Fatty Acid Beta Oxidation (C24->C22), Peroxisomal | CoA + H2O + NAD+ + O2 + tetracosanoyl-CoA → acetyl-CoA + docosanoyl-CoA + H+ + H2O2 + NADH | peroxisome | - | ACAA1 and EHHADH and HSD17B4 and ACOX1 | 2117919
Fatty Acid Beta Oxidation (C22->C20), Peroxisomal | CoA + docosanoyl-CoA + H2O + NAD+ + O2 → acetyl-CoA + eicosanoyl-CoA + H+ + H2O2 + NADH | peroxisome | - | ACAA1 and EHHADH and HSD17B4 and ACOX1 | 11124748
Heptadecanoate Transport into the Mitochondria | heptadecanoylcarnitine [cytosol] → heptadecanoylcarnitine [mitochondria] | several | 1.1.1.88 | SLC25A20 | 14598172 Closed in the default model.
Lecithin-Cholesterol Acyltransferase | cholesterol + PC-LD pool → cholesterol-ester pool + 2-lysolecithin pool | extracellular | 2.3.1.43 | LCAT | 11435418, 11966470
Transport into the Mitochondria (Carnitine) | (6Z,9Z)-octadecadienoylcarnitine [cytosol] → (6Z,9Z)-octadecadienoylcarnitine [mitochondria] | several | 4.4.1.5 | SLC25A20 | - Closed in the default model.
Transport into the Mitochondria (Carnitine) | linoleic-carnitine [cytosol] → linoleic-carnitine [mitochondria] | several | - | SLC25A20 | - Closed in the default model.
Transport into the Mitochondria (Carnitine) | gamma-linolenoylcarnitine [cytosol] → gamma-linolenoylcarnitine [mitochondria] | several | - | SLC25A20 | - Closed in the default model.
Transport into the Cytosol from Peroxisome (Carnitine) | O-propanoylcarnitine [peroxisome] → O-propanoylcarnitine [cytosol] | several | - | - | 7654220 Closed in the default model.
Transport into the Mitochondria from Cytosol (Carnitine) | O-propanoylcarnitine [cytosol] → O-propanoylcarnitine [mitochondria] | several | - | SLC25A20 | 7654220 Closed in the default model.
Pentadecanoate Transport into the Mitochondria | pentadecanoylcarnitine [cytosol] ⇌ pentadecanoylcarnitine [mitochondria] | several | 4.2.1.17 | SLC25A20 | 14598172
Transport into the Mitochondria (Carnitine) | (6Z,9Z,12Z,15Z)-octadecatetraenoylcarnitine [cytosol] → (6Z,9Z,12Z,15Z)-octadecatetraenoylcarnitine [mitochondria] | several | 2.4.99.7 | SLC25A20 | - Closed in the default model.
Transport into the Mitochondria (Carnitine) | (9Z,12Z,15Z,18Z,21Z)-tetracosapentaenoylcarnitine [cytosol] → (9Z,12Z,15Z,18Z,21Z)-tetracosapentaenoylcarnitine [mitochondria] | several | - | SLC25A20 | - Closed in the default model.
Carnitine Transferase | CoA + (9Z,12Z,15Z,18Z,21Z)-tetracosapentaenoylcarnitine → L-carnitine + (9Z,12Z,15Z,18Z,21Z)-tetracosapentaenoyl-CoA | mitochondria | - | CPT2 | - Closed in the default model.
Transport into the Mitochondria (Carnitine) | (6Z,9Z,12Z,15Z,18Z)-tetracosapentaenoylcarnitine [cytosol] → (6Z,9Z,12Z,15Z,18Z)-tetracosapentaenoylcarnitine [mitochondria] | several | 3.6.1.15 | SLC25A20 | - Closed in the default model.
Carnitine Transferase | CoA + (6Z,9Z,12Z,15Z,18Z)-tetracosapentaenoylcarnitine → L-carnitine + (6Z,9Z,12Z,15Z,18Z)-tetracosapentaenoyl-CoA | mitochondria | - | CPT2 | - Closed in the default model.
Transport into the Mitochondria (Carnitine) | (9Z,12Z,15Z,18Z)-tetracosatetraenoylcarnitine [cytosol] → (9Z,12Z,15Z,18Z)-tetracosatetraenoylcarnitine [mitochondria] | several | - | SLC25A20 | - Closed in the default model.
Carnitine Transferase | CoA + (9Z,12Z,15Z,18Z)-tetracosatetraenoylcarnitine → L-carnitine + (9Z,12Z,15Z,18Z)-tetracosatetraenoyl-CoA | mitochondria | 3.6.1.15 | CPT2 | - Closed in the default model.
Transport into the Mitochondria (Carnitine) | (5Z,8Z,11Z,14Z,17Z)-eicosapentaenoylcarnitine [cytosol] → (5Z,8Z,11Z,14Z,17Z)-eicosapentaenoylcarnitine [mitochondria] | several | 1.11.1.7 | SLC25A20 | - Closed in the default model.
Transport into the Mitochondria (Carnitine) | tetradecenoylcarnitine(5) [cytosol] → tetradecenoylcarnitine(5) [mitochondria] | several | 2.7.1.28 | SLC25A20 | - Closed in the default model.
Palmitoyl Coenzyme A:L-Carnitine O-Palmitoyltransferase | L-carnitine + linoleoyl-CoA → CoA + linoleic-carnitine | peroxisome | 2.3.1.21 | CPT1A and CPT2 | 1735445, 1988962, 2355017, 6361812, 7892212 Closed in the default model.
Long-Chain-Fatty-Acid---Coa Ligase | ATP + CoA + palmitolate → AMP + PPi + (2E)-hexadecenoyl-CoA | endoplasmic reticulum | 6.2.1.3 | ACSL4 or ACSL3 or ACSBG2 or SLC27A2 or ACSL1 or ACSL6 or ACSL5 | 8584017 Closed in the default model.
Long-Chain-Fatty-Acid---Coa Ligase | ATP + CoA + palmitolate → AMP + PPi + (2E)-hexadecenoyl-CoA | cytosol | 6.2.1.3 | ACSL4 or ACSL3 or ACSBG2 or SLC27A2 or ACSL1 or ACSL6 or ACSL5 | 8584017 Closed in the default model.
Long-Chain-Fatty-Acid---Coa Ligase | ATP + CoA + 8 H+ + stearidonic acid → AMP + PPi + stearoyl-CoA | endoplasmic reticulum | 6.2.1.3 | ACSL4 or ACSL3 or ACSBG2 or SLC27A2 or ACSL1 or ACSL6 or ACSL5 | 8584017
Long-Chain-Fatty-Acid---Coa Ligase | ATP + CoA + linolenate → AMP + gamma-linolenoyl-CoA + PPi | endoplasmic reticulum | 6.2.1.3 | ACSL4 or ACSL3 or ACSBG2 or SLC27A2 or ACSL1 or ACSL6 or ACSL5 | 8584017 Closed in the default model.
Long-Chain-Acyl Coenzyme A Dehydrogenase | 3-oxooleoyl-CoA + CoA → acetyl-CoA + palmitoleoyl-CoA | mitochondria | 2.3.1.86 | (HADHB and ACAA2) or (ACAA1 and HADHB) | -
RE1516X | FAD + linoleoyl-CoA → FADH2 + trans,cis,cis-2,9,12-octadecatrienoyl-CoA | peroxisome | 1.3.99.13 | ACOX3 or ACOX1 | 10407780, 11356167, 8973539 Closed in the default model.
RE1517X | cis,cis-palmito-7,10-dienoyl-CoA + FAD → FADH2 + trans,cis,cis-2,7,10-hexadecatrienoyl-CoA | peroxisome | 1.3.99.13 | ACOX3 or ACOX1 | 10407780, 11356167, 8973539 Closed in the default model.
RE1518X | cis,cis-myristo-5,8-dienoyl-CoA + FAD → FADH2 + trans-2-cis,cis-5,8-tetradecatrienoyl-CoA | peroxisome | 1.3.99.13 | ACOX3 or ACOX1 | 10407780, 11356167, 8973539 Closed in the default model.
Long-Chain-Fatty-Acid- Coenzyme A Ligase | ATP + CoA + palmitolate → AMP + palmitoleoyl-CoA + PPi | mitochondria | 6.2.1.3 | ACSL4 or ACSL3 or ACSL1 or ACSL6 or ACSL5 | 10479480, 9784915 Closed in the default model.
RE2913X | FAD + palmitoleoyl-CoA → FADH2 + trans,cis-hexadeca-2,9-dienoyl-CoA | peroxisome | 1.3.99.3 | ACOX3 or ACOX1 | 1047780, 11135616, 8973539 Closed in the default model.
RE2914X | (7Z)-tetradecenoyl-CoA + FAD → FADH2 + trans,cis-myristo-2,7-dienoyl-CoA | peroxisome | 1.3.99.3 | ACOX3 or ACOX1 | 1047780, 11135616, 8973539 Closed in the default model.
Acyl Coenzyme A Oxidase | cis,cis-myristo-5,8-dienoyl-CoA + O2 → H2O2 + trans-2-cis,cis-5,8-tetradecatrienoyl-CoA | mitochondria | 1.3.3.6 | ACOX1 | 10407780, 7775433 Closed in the default model.
Dodecenoyl Coenzyme A Isomerase | trans-2-cis,cis-5,8-tetradecatrienoyl-CoA ⇌ (3E,5Z,8Z)-Tetradecatrienoyl Coenzyme A | mitochondria | 5.3.3.8 | EHHADH or ECI1 or ECI2 | 10407780, 7775433
RE3000M | (3E,5Z,8Z)-Tetradecatrienoyl Coenzyme A ⇌ Trans-2-Cis,Cis-4,8-Tetradecatrienoyl Coenzyme A | mitochondria | 2.3.1.16 | ECH1 | 10407780, 7775433
2,4-Dienoyl Coenzyme A Reductase (NADPH) | H+ + NADPH + Trans-2-Cis,Cis-4,8-Tetradecatrienoyl Coenzyme A ⇌ NADP+ + Trans-3-Cis-8-Tetradecadienoyl Coenzyme A | mitochondria | 1.3.1.34 | DECR1 | 10407780, 7775433
Dodecenoyl Coenzyme A Isomerase | Trans-2-Cis-8-Tetradecadienoyl Coenzyme A ⇌ Trans-3-Cis-8-Tetradecadienoyl Coenzyme A | mitochondria | 5.3.3.8 | EHHADH or ECI1 or ECI2 | 10407780, 7775433
Enoyl Coenzyme A Hydratase | H2O + Trans-2-Cis-8-Tetradecadienoyl Coenzyme A ⇌ (3S)-3-Hydroxy-Cis-8-Tetradecenoyl Coenzyme A | mitochondria | 4.2.1.17 | HADHA or EHHADH or ECHS1 or HADHB | 10407780, 7775433
3-Hydroxyacyl Coenzyme A Dehydrogenase | NAD+ + (3S)-3-Hydroxy-Cis-8-Tetradecenoyl Coenzyme A ⇌ H+ + NADH + 3-Oxo-Cis-8-Tetradecenoyl Coenzyme A | mitochondria | 1.1.1.35 | HSD17B10 or EHHADH or HSD17B4 or HADH | 10407780, 7775433
Phytanate- Coenzyme A Ligase | ATP + CoA + phytanic acid ⇌ AMP + PPi + 3(S)-Phytanoyl Coenzyme A | peroxisome | 6.2.1.24 | SLC27A2 | 11356164
Phytanoyl Coenzyme A Dioxygenase | AKG + O2 + 3(S)-Phytanoyl Coenzyme A → CO2 + succinate + 3(S)-2-Hydroxyphytanoyl Coenzyme A | peroxisome | 1.14.11.18 | PHYH | 8954107
RE3072X | 3(S)-2-Hydroxyphytanoyl Coenzyme A ⇌ 2(S)-pristanal + formyl-CoA | peroxisome | 1.2.1.3 | HACL1 | 10468558
Long-Chain-Aldehyde Dehydrogenase | 2(S)-pristanal + H2O + NAD+ ⇌ 2 H+ + NADH + pristanic acid | peroxisome | 1.2.1.48 | - | 11356164, 9662422
Long-Chain-Fatty-Acid- Coenzyme A Ligase | ATP + CoA + pristanic acid → (2S)-pristanoyl-CoA + AMP + PPi | peroxisome | 6.2.1.3 | ACSL4 or ACSL3 or SLC27A2 or ACSL1 or ACSL6 or ACSL5 | 11060359, 11356164 Closed in the default model.
Fatty Acid Activation (C15), Peroxisomal | ATP + CoA + pristanic acid → AMP + PPi + Pristanoyl Coenzyme A | peroxisome | - | SLC27A2 | 11591435, 10198260 Closed in the default model.
Peroxisomal Lumped Long Chain Fatty Acid Oxidation | 3 CoA + 3 H2O + 3 NAD+ + 2 O2 + Pristanoyl Coenzyme A → acetyl-CoA + 5 H+ + 2 H2O2 + 3 NADH + 2 propanoyl-CoA + 4,8-Dimethylnonanoyl Coenzyme A | peroxisome | 3.1.4.17 | ACAA1 and ACOX3 and EHHADH and HSD17B4 | 11591435, 12814641, 15599942, 1679347, 7487879, 8188243
Carnitine Dimethyl Nonanoyl Transferase, Revsible, Peroxisomal | L-carnitine + 4,8-Dimethylnonanoyl Coenzyme A ⇌ CoA + 4,8-dimethylnonanoylcarnitine | peroxisome | 2.3.1.7 | CROT or CRAT | 15464416, 7829107
Peroxisomal Acyl Coenzyme A Thioesterase | H2O + Pristanoyl Coenzyme A → CoA + H+ + pristanic acid | peroxisome | - | ACOT2 | 10944470 Closed in the default model.
Fatty Acid Beta Oxidation (C15Br->C13Br), Peroxisomal | CoA + H2O + NAD+ + O2 + Pristanoyl Coenzyme A → 4,8,12-trimethyltridecanoyl-CoA + H+ + H2O2 + NADH + propanoyl-CoA | peroxisome | - | ACAA1 and ACOX3 and EHHADH and HSD17B4 | 11591435
Fatty Acid Beta Oxidation (C13Br->C11Br), Peroxisomal | 4,8,12-trimethyltridecanoyl-CoA + CoA + H2O + NAD+ + O2 → acetyl-CoA + H+ + H2O2 + NADH + 2,6,10-Trimethyl Undecanoyl Coenzyme A | peroxisome | - | ACAA1 and ACOX3 and EHHADH and HSD17B4 | 11591435
Fatty Acid Beta Oxidation (C11Br->C9Br), Peroxisomal | CoA + H2O + NAD+ + O2 + 2,6,10-Trimethyl Undecanoyl Coenzyme A → H+ + H2O2 + NADH + propanoyl-CoA + 4,8-Dimethylnonanoyl Coenzyme A | peroxisome | - | ACAA1 and ACOX3 and EHHADH and HSD17B4 | 11591435
RE3110R | (6Z,9Z,12Z,15Z)-octadecatetraenoyl-CoA + H+ + malonyl-CoA → CO2 + CoA + 3-keto-eicosa-8,11,14,17-all-cis-tetraenoyl-CoA | endoplasmic reticulum | 3.3.2.9 | ELOVL5 or ELOVL1 or ELOVL6 or ELOVL2 | 10970790
RE3112R | H+ + NADPH + 3-keto-eicosa-8,11,14,17-all-cis-tetraenoyl-CoA ⇌ NADP+ + 3(S)-hydroxy-all-cis-8,11,14,17-eicosatetraenoyl-CoA | endoplasmic reticulum | 3.1.3.59 | ELOVL1 | 10970790
RE3113R | 3(S)-hydroxy-all-cis-8,11,14,17-eicosatetraenoyl-CoA ⇌ H2O + eicosa-(2E,8Z,11Z,14Z,17Z)-pentaenoyl-CoA | endoplasmic reticulum | - | ELOVL1 | 10970790
RE3106R | H+ + NADPH + eicosa-(2E,8Z,11Z,14Z,17Z)-pentaenoyl-CoA ⇌ (8Z,11Z,14Z,17Z)-eicosatetraenoyl-CoA + NADP+ | endoplasmic reticulum | - | ELOVL1 | 10970790
RE3170R | (8Z,11Z,14Z,17Z)-eicosatetraenoyl-CoA + H+ + malonyl-CoA → CO2 + CoA + 3-oxo-docosa-10,13,16,19-all-cis-tetraenoyl-CoA | endoplasmic reticulum | - | ELOVL5 or ELOVL1 or ELOVL6 or ELOVL2 | 10970790
RE3171R | H+ + NADPH + 3-oxo-docosa-10,13,16,19-all-cis-tetraenoyl-CoA ⇌ NADP+ + 3(S)-hydroxy-docosa-10,13,16,19-all-cis-tetraenoyl-CoA | endoplasmic reticulum | 6.2.1.3 | ELOVL1 | 10970790
RE3172R | 3(S)-hydroxy-docosa-10,13,16,19-all-cis-tetraenoyl-CoA ⇌ H2O + trans,cis,cis,cis,cis-2,10,13,16,19-docosapentaenoyl-CoA | endoplasmic reticulum | - | ELOVL1 | 10970790
RE3169R | H+ + NADPH + trans,cis,cis,cis,cis-2,10,13,16,19-docosapentaenoyl-CoA ⇌ 10,13,16,19-docosatetraenoyl-CoA + NADP+ | endoplasmic reticulum | 1.1.1.35 | ELOVL1 | 10970790
RE3174R | 10,13,16,19-docosatetraenoyl-CoA + H+ + malonyl-CoA → CO2 + CoA + 3-oxo-tetracosa-12,15,18,21-all-cis-tetraenoyl-CoA | endoplasmic reticulum | - | ELOVL5 or ELOVL1 or ELOVL6 or ELOVL2 | 10970790
RE3175R | H+ + NADPH + 3-oxo-tetracosa-12,15,18,21-all-cis-tetraenoyl-CoA ⇌ NADP+ + 3(S)-hydroxy-tetracosa-12,15,18,21-all-cis-tetraenoyl-CoA | endoplasmic reticulum | - | ELOVL1 | 10970790
RE3176R | 3(S)-hydroxy-tetracosa-12,15,18,21-all-cis-tetraenoyl-CoA ⇌ H2O + trans,cis,cis,cis,cis-2,12,15,18,21-tetracosapentaenoyl-CoA | endoplasmic reticulum | - | ELOVL1 | 10970790
RE3173R | H+ + NADPH + trans,cis,cis,cis,cis-2,12,15,18,21-tetracosapentaenoyl-CoA ⇌ 12,15,18,21-tetracosatetraenoyl-CoA + NADP+ | endoplasmic reticulum | - | ELOVL1 | 10970790
RE3120R | (5Z,8Z,11Z,14Z,17Z)-eicosapentaenoyl-CoA + H+ + malonyl-CoA → CO2 + CoA + 3-oxo-docosa-7,10,13,16,19-all-cis-pentaenoyl-CoA | endoplasmic reticulum | 1.2.1.48 | ELOVL5 or ELOVL1 or ELOVL6 or ELOVL2 | 10970790

Subsystem: Fatty acid oxidation